Path2Models BMID000000141809: Tetracycline biosynthesis
Organism: Pseudoalteromonas haloplanktis (strain TAC 125)
1 reaction and 4 genes.
The model assigns no subsystems; reactions are grouped by the KEGG pathway of their KEGG reaction, so a group may be only a fragment of its pathway. Arrows are two-way because the pipeline did not curate directions.

1. Acetyl-CoA:carbon-dioxide ligase (ADP-forming), EC 6.4.1.2
   H(+) + malonyl-CoA(5-) + ADP + phosphate ⇌ acetyl-CoA(4-) + ATP + bicarbonate  (intracellular)
   Genes: PSHAa0265 or PSHAa0266 or PSHAa2014 or PSHAa2074
   KEGG R00742